Auxin biosynthesis|Tryptophan synthesis in an organism or community that the file does not name
Subsystem of TBhypometabat3765Balanced (celawson87/reverseEcology), a genome-scale metabolic model of an organism or community that the file does not name. It holds 4 reactions and 3 genes.

1. (1S,2R)-1-C-(indol-3-yl)glycerol 3-phosphate (rxn01682), EC 4.1.2.8, 4.2.1.20
   Indoleglycerol phosphate <-> Glyceraldehyde3-phosphate + indol  (cytoplasm)
   Genes: kb|g.250091.CDS.262 and kb|g.250091.CDS.261

2. L-Serine hydro-lyase (adding indoleglycerol-phosphate) (rxn00474), EC 4.2.1.20
   indol + L-Serine -> H2O + L-Tryptophan  (cytoplasm)
   Genes: kb|g.250091.CDS.262 and kb|g.250091.CDS.261

3. L-Serine hydro-lyase (adding indoleglycerol-phosphate) (rxn01964), EC 4.2.1.20
   Indoleglycerol phosphate + L-Serine -> H2O + Glyceraldehyde3-phosphate + L-Tryptophan  (cytoplasm)
   Genes: kb|g.250091.CDS.262 and kb|g.250091.CDS.261

4. N-(5-Phospho-beta-D-ribosyl)anthranilate ketol-isomerase (rxn02508), EC 5.3.1.24
   N-5-phosphoribosyl-anthranilate <-> 1-(2-carboxyphenylamino)-1-deoxyribulose 5-phosphate  (cytoplasm)
   Genes: kb|g.250091.CDS.260

Genes: kb|g.250091.CDS.262, kb|g.250091.CDS.261, kb|g.250091.CDS.260